Glycolysis/gluconeogenesis in Streptococcus pneumoniae GA41538
Subsystem of AGORA2 Streptococcus pneumoniae GA41538, a genome-scale metabolic model of Streptococcus pneumoniae GA41538, version 2.01. It holds 30 reactions and 26 genes.

1. 6-phospho-beta-glucosidase (6PHBG), EC 3.2.1.86
   H2O + Salicin 6-phosphate => 2-(Hydroxymethyl)phenol + D-Glucose 6-phosphate  (cytosol)
   Genes: SPAR72_RS07685
   MetaNetX MNXR68225

2. alpha-D-Glucose 6-phosphate ketol-isomerase (G6PI), EC 5.3.1.9
   D-Glucose 6-phosphate <=> beta-D-glucose 6-phosphate  (cytosol)
   Genes: SPAR72_RS13890
   MetaNetX MNXR69084

3. beta-D-Glucose 6-phosphate ketol-isomerase (G6PI3), EC 5.3.1.9
   beta-D-glucose 6-phosphate <=> D-Fructose 6-phosphate  (cytosol)
   Genes: SPAR72_RS13890
   MetaNetX MNXR82946

4. Phosphofructokinase (PFK), EC 2.7.1.11
   ATP + D-Fructose 6-phosphate => ADP + D-Fructose 1,6-bisphosphate + H+  (cytosol)
   Genes: 760813.3.980_22.peg
   MetaNetX MNXR102507

5. Fructose-Bisphosphate Aldolase (FBA), EC 4.1.2.13
   D-Fructose 1,6-bisphosphate <=> Dihydroxyacetone phosphate + Glyceraldehyde 3-phosphate  (cytosol)
   Genes: 760813.3.680_5.peg
   Rhea 14732; KEGG R01068; MetaNetX MNXR99459

6. Triose-Phosphate Isomerase (TPI), EC 5.3.1.1
   Dihydroxyacetone phosphate <=> Glyceraldehyde 3-phosphate  (cytosol)
   Genes: 760813.3.1647_45.peg
   KEGG R01015; MetaNetX MNXR104918

7. glyceraldehyde-3-phosphate dehydrogenase (NADP+) irreversible (D_GLY3PRi)
   Glyceraldehyde 3-phosphate + H2O + NADP+ => 3-Phospho-D-glycerate + 2 H+ + NADPH  (cytosol)
   Genes: SPAR72_RS09515

8. Phosphoglycerate Kinase (PGK), EC 2.7.2.3
   3-Phospho-D-glycerate + ATP <=> 3-Phospho-D-glyceroyl phosphate + ADP  (cytosol)
   Genes: 760813.3.576_30.peg
   Rhea 14804; KEGG R01512; MetaNetX MNXR102538

9. Glyceraldehyde-3-Phosphate Dehydrogenase (GAPD), EC 1.2.1.12, 1.2.1.59
   Glyceraldehyde 3-phosphate + NAD+ + phosphate <=> 3-Phospho-D-glyceroyl phosphate + H+ + NADH  (cytosol)
   Genes: 760813.3.2080_11.peg
   Rhea 10303; KEGG R01061; MetaNetX MNXR100040

10. D-Glyceraldehyde-3-phosphate:NADP+ oxidoreductase(phosphorylating) (GAPD_NADP), EC 1.2.1.13, 1.2.1.59
   Glyceraldehyde 3-phosphate + NADP+ + phosphate <=> 3-Phospho-D-glyceroyl phosphate + H+ + NADPH  (cytosol)
   Genes: 760813.3.1199_12.peg
   MetaNetX MNXR50925

11. Phosphoglycerate Mutase (PGM), EC 5.4.2.1, 5.4.2.11, 5.4.2.12
   D-Glycerate 2-phosphate <=> 3-Phospho-D-glycerate  (cytosol)
   Genes: 760813.3.1724_33.peg
   Rhea 15904; KEGG R01518; MetaNetX MNXR102547

12. Glucose-6-Phosphate Isomerase (PGI), EC 5.3.1.9
   D-Glucose 6-phosphate <=> D-Fructose 6-phosphate  (cytosol)
   Genes: 760813.3.2125_27.peg
   MetaNetX MNXR102535

13. Phosphoglucomutase (PGMT), EC 5.4.2.2, 5.4.2.5, 5.4.2.8
   D-Glucose 1-phosphate <=> D-Glucose 6-phosphate  (cytosol)
   Genes: SPAR72_RS11055
   KEGG R08639; MetaNetX MNXR102548

14. Salicin 6 phosphate glucohydrolase (6PHBG2), EC 3.2.1.86
   H2O + Salicin 6-phosphate => 2-(Hydroxymethyl)phenol + beta-D-glucose 6-phosphate  (cytosol)
   Genes: SPAR72_RS07685
   MetaNetX MNXR54928

15. Arbutin 6-phosphate glucohydrolase (AB6PGH), EC 3.2.1.86
   Arbutin 6-phosphate + H2O => D-Glucose 6-phosphate + Hydroquinone  (cytosol)
   Genes: SPAR72_RS07685
   MetaNetX MNXR80352

16. Arbutin 6-phosphate glucohydrolase (AB6PGH2), EC 3.2.1.86
   Arbutin 6-phosphate + H2O => beta-D-glucose 6-phosphate + Hydroquinone  (cytosol)
   Genes: SPAR72_RS07685
   MetaNetX MNXR79708

17. Acetyl Coenzyme A Synthetase (ACS), EC 6.2.1.1
   Acetate + ATP + CoA => Acetyl-CoA + AMP + Diphosphate  (cytosol)
   Rhea 23179; KEGG R00235; MetaNetX MNXR95413

18. pyruvate dehydrogenase (dihydrolipoamide) reversible (PDHbr), EC 2.3.1.12
   S-Acetyldihydrolipoamide + CoA <=> Acetyl-CoA + dihydrolipoamide  (cytosol)
   Genes: SPAR72_RS09615
   MetaNetX MNXR55828

19. pyruvate dehydrogenase (dihydrolipoamide dehydrogenase) (PDHc), EC 1.8.1.4
   dihydrolipoamide + NAD+ => H+ + lipoamide + NADH  (cytosol)
   Genes: SPAR72_RS09610 or SPAR72_RS11510
   MetaNetX MNXR55548

20. alcohol dehydrogenase (ethanol) (ALCD2x), EC 1.1.1.1, 1.1.1.71
   Ethanol + NAD+ <=> Acetaldehyde + H+ + NADH  (cytosol)
   Genes: SPAR72_RS12730 or SPAR72_RS05745
   Rhea 25293; KEGG R00754; MetaNetX MNXR95725

21. 6-phospho-beta-glucosidase (BGLA1), EC 3.2.1.86
   6-Phospho-beta-D-glucosyl-(1,4)-D-glucose + H2O => D-Glucose 6-phosphate + D-glucose  (cytosol)
   Genes: SPAR72_RS07685
   MetaNetX MNXR93692

22. aldose 1-epimerase (glucose), reversible (GALM1r), EC 5.1.3.3
   beta D-glucose <=> D-glucose  (cytosol)
   Genes: SPAR72_RS04705
   MetaNetX MNXR93728

23. Hexokinase (D-Glucose:ATP) (HEX1), EC 2.7.1.1, 2.7.1.2
   ATP + D-glucose => ADP + D-Glucose 6-phosphate + H+  (cytosol)
   Genes: SPAR72_RS07410
   Rhea 17828; KEGG R00299; MetaNetX MNXR100612

24. Enolase (ENO), EC 4.2.1.11
   D-Glycerate 2-phosphate <=> H2O + Phosphoenolpyruvate  (cytosol)
   Genes: 760813.3.1208_3.peg
   Rhea 10167; KEGG R00658; MetaNetX MNXR97932

25. Pyruvate Kinase (PYK), EC 2.7.1.40
   ADP + H+ + Phosphoenolpyruvate => ATP + Pyruvate  (cytosol)
   Genes: 760813.3.981_36.peg
   Rhea 18160; KEGG R00200; MetaNetX MNXR103371

26. L-Lactate Dehydrogenase (LDH_L), EC 1.1.1.27
   L-lactate + NAD+ <=> H+ + NADH + Pyruvate  (cytosol)
   Rhea 23447; KEGG R00703; MetaNetX MNXR101040

27. fructose-1-phosphate kinase (FRUK), EC 2.7.1.56
   ATP + D-Fructose 1-phosphate => ADP + D-Fructose 1,6-bisphosphate + H+  (cytosol)
   Genes: SPAR72_RS08365 and SPAR72_RS09735
   MetaNetX MNXR2301

28. glucose-1-phosphate adenylyltransferase (GLGC), EC 2.7.7.27
   ATP + D-Glucose 1-phosphate + H+ => ADP alpha-D-glucoside(2-) + Diphosphate  (cytosol)
   Genes: SPAR72_RS09530 and SPAR72_RS09525
   MetaNetX MNXR33815

29. ATPD-glucose 6-phosphotransferase (HEXb), EC 2.7.1.1
   ATP + beta D-glucose => ADP + beta-D-glucose 6-phosphate + H+  (cytosol)
   Genes: SPAR72_RS07410
   MetaNetX MNXR5673

30. Phosphofructokinase (PFK_2), EC 2.7.1.11
   ATP + D-Tagatose 6-phosphate => ADP + H+ + D-Tagatose 1,6-biphosphate  (cytosol)
   Genes: (SPAR72_RS09735 and SPAR72_RS08365) or SPAR72_RS08480
   MetaNetX MNXR4173

Genes: SPAR72_RS07685, SPAR72_RS12730, SPAR72_RS05745, SPAR72_RS09515, 760813.3.1208_3.peg, 760813.3.680_5.peg, SPAR72_RS08365, SPAR72_RS09735, SPAR72_RS13890, SPAR72_RS04705, 760813.3.2080_11.peg, 760813.3.1199_12.peg, SPAR72_RS09530, SPAR72_RS09525, SPAR72_RS07410, SPAR72_RS09615, SPAR72_RS09610, SPAR72_RS11510, 760813.3.980_22.peg, SPAR72_RS08480, 760813.3.2125_27.peg, 760813.3.576_30.peg, 760813.3.1724_33.peg, SPAR72_RS11055, 760813.3.981_36.peg, 760813.3.1647_45.peg